Riboflavin metabolism in Saccharomyces cerevisiae S288C
Subsystem of The Consensus Genome-Scale Metabolic Model of Yeast (hongzhonglu/digital_cell_course), a genome-scale metabolic model of Saccharomyces cerevisiae S288C. It holds 15 reactions and 14 genes.

1. 3,4-dihydroxy-2-butanone-4-phosphate synthase, EC 4.1.99.12
   D-ribulose 5-phosphate → 2-hydroxy-3-oxobutyl phosphate + formate + H+  (cytoplasm)
   Genes: RIB3 [YDR487C]
   Evidence: PMID 12595523
   KEGG R07281; MetaNetX MNXR97178

2. riboflavin synthase, EC 2.5.1.78
   2-hydroxy-3-oxobutyl phosphate + 5-amino-6-(D-ribitylamino)uracil → 6,7-dimethyl-8-(1-D-ribityl)lumazine + H+ + 2 H2O + phosphate  (cytoplasm)
   Genes: RIB4 [YOL143C]
   KEGG R04457; MetaNetX MNXR97501
   Note: model.S(601,738) curated (PR #222)

3. riboflavin synthase, EC 2.5.1.9
   2 6,7-dimethyl-8-(1-D-ribityl)lumazine + H+ → 5-amino-6-(D-ribitylamino)uracil + riboflavin  (cytoplasm)
   Genes: RIB5 [YBR256C]
   KEGG R00066; MetaNetX MNXR103430
   Note: model.S(601,739) curated (PR #222)

4. riboflavin kinase, EC 2.7.1.26
   ATP + riboflavin → ADP + FMN + H+  (cytoplasm)
   Genes: FMN1 [YDR236C]
   KEGG R00549; MetaNetX MNXR103429

5. FMN adenylyltransferase, EC 2.7.7.2
   ATP + FMN + H+ → diphosphate + FAD  (cytoplasm)
   Genes: FAD1 [YDL045C]
   KEGG R00161; MetaNetX MNXR95501

6. FMN reductase, EC 1.5.1.39
   FMN + 2 H+ + NADH → FMNH2 + NAD  (cytoplasm)
   Genes: LOT6 [YLR011W]
   Evidence: PMID 15184374
   KEGG R05705; MetaNetX MNXR99607
   Note: model.S(601,338) curated (PR #222)

7. FMN reductase, EC 1.5.1.39
   FMN + 2 H+ + NADPH → FMNH2 + NADP(+)  (cytoplasm)
   Genes: LOT6 [YLR011W]
   Evidence: PMID 15184374
   KEGG R05706; MetaNetX MNXR99597
   Note: model.S(601,339) curated (PR #222)

8. riboflavin-5-phosphate phosphohydrolase, EC 3.1.3.2
   FMN + H2O ⇌ phosphate + riboflavin  (cytoplasm)
   Genes: DIA3 [YDL024C]
   KEGG R00548; MetaNetX MNXR95393
   Note: added after new annotation (PR #142)

9. acid phosphatase (secreted), EC 3.1.3.2
   FMN + H2O → phosphate + riboflavin  (extracellular)
   Genes: PHO5 [YBR093C] or PHO11 [YAR071W] or PHO3 [YBR092C] or PHO12 [YHR215W]
   Evidence: PMID 13405892
   KEGG R00548; MetaNetX MNXR95393

10. GTP cyclohydrolase II, EC 3.5.4.25
   GTP + 3 H2O → 2,5-diamino-4-hydroxy-6-(5-phosphoribosylamino)pyrimidine + diphosphate + formate + 2 H+  (cytoplasm)
   Genes: RIB1 [YBL033C]
   KEGG R00425; MetaNetX MNXR100455

11. 2,5-diamino-6-ribosylamino-4(3H)-pyrimidinone 5'-phosphate reductase (NADPH), EC 1.1.1.302
   2,5-diamino-4-hydroxy-6-(5-phosphoribosylamino)pyrimidine + H+ + NADPH → 2,5-diamino-6-(5-phosphono)ribitylamino-4(3H)-pyrimidinone + NADP(+)  (cytoplasm)
   Genes: RIB7 [YBR153W]
   Evidence: PMID 9068650
   KEGG R09376; MetaNetX MNXR112804

12. 2,5-diamino-6-ribitylamino-4(3H)-pyrimidinone 5'-phosphate deaminase, EC 3.5.4.26, 5.4.99.28
   2,5-diamino-6-(5-phosphono)ribitylamino-4(3H)-pyrimidinone + H+ + H2O → 5-amino-6-(5-phosphoribitylamino)uracil + ammonium  (cytoplasm)
   Genes: RIB2 [YOL066C]
   Evidence: PMID 9068650
   KEGG R09377; MetaNetX MNXR112805
   Note: KEGG ID curated (PR #220)

13. pyrimidine phosphatase
   5-amino-6-(5-phosphoribitylamino)uracil + H2O → 5-amino-6-(D-ribitylamino)uracil + phosphate  (cytoplasm)
   KEGG R07280; MetaNetX MNXR96145

14. riboflavin kinase, EC 2.7.1.26
   ATP + riboflavin → ADP + FMN + H+  (mitochondrion)
   Genes: FMN1 [YDR236C]
   KEGG R00549; MetaNetX MNXR103429

15. FMN adenylyltransferase
   ATP + FMN + H+ → diphosphate + FAD  (mitochondrion)
   Genes: FAD1 [YDL045C]
   KEGG R00161; MetaNetX MNXR95501

Genes: RIB2, RIB7, RIB3, PHO5, PHO11, PHO3, PHO12, FAD1, LOT6, RIB1, FMN1, RIB4, RIB5, DIA3